Amino acids and related molecules in an organism or community that the file does not name
Subsystem of SRR9274835.asm1 (Gibbons-Lab/2021_microbiome_course_data), a genome-scale metabolic model of an organism or community that the file does not name. It holds 19 reactions and 12 genes.
The model file names no subsystems; reactions are grouped by the subsystem or pathway that their identifiers have in BiGG, VMH, KEGG or MetaCyc, so a group may be only a fragment of its pathway.

- Acetyl-CoA + H2O + 2,3,4,5-Tetrahydrodipicolinate ⇌ N Acetyl L 2 amino 6 oxopimelate + CoA in the cytosol. Tetrahydrodipicolinate acetyltransferase (EC 2.3.1.-, 2.3.1.89), no gene assigned.
- N Acetyl L 2 amino 6 oxopimelate + L-Glutamate → N6 Acetyl LL 2 6 diaminopimelate + 2-Oxoglutarate in the cytosol. Acetyl L L diaminopimelate aminotransferase, encoded by k141_292_36.
- N6 Acetyl LL 2 6 diaminopimelate + H2O ⇌ LL-2,6-Diaminoheptanedioate + Acetate in the cytosol. N6 acetyl LL 2 6 diaminoheptanedioate amidohydrolase, no gene assigned.
- L-Glutamate + 3-(Imidazol-4-yl)-2-oxopropyl phosphate ⇌ 2-Oxoglutarate + L-Histidinol phosphate in the cytosol. Histidinol phosphate transaminase (EC 2.6.1.9), encoded by k141_381_139.
- (R)-2,3-Dihydroxy-3-methylpentanoate → R 2 Oxo 3 methylpentanoate + H2O in the cytosol. Dihydroxy acid dehydratase  2 3 dihydroxy 3 methylpentanoate, encoded by k141_381_235.
- H2O + L-Isoleucine + NAD+ ⇌ R 2 Oxo 3 methylpentanoate + H+ + NADH + Ammonium in the cytosol. Isoleucine dehydrogenase (EC 1.4.1.20, 1.4.1.9), no gene assigned.
- H2O + S 3 Hydroxyisobutyryl CoA C25H38N7O18P3S → 3-Hydroxy-2-methylpropanoate + CoA + 2 H+ in the cytosol. 3 hydroxyisobutyryl CoA hydrolase (EC 3.1.2.4), no gene assigned.
- 3-Hydroxy-2-methylpropanoate + NAD+ → 2-Methyl-3-oxopropanoate + H+ + NADH in the cytosol. 3 hydroxyisobutyrate dehydrogenase, encoded by k141_185_63.
- L-Glutamine + 5-[(5-phospho-1-deoxyribulos-1-ylamino)methylideneamino]-1-(5-phosphoribosyl)imidazole-4-carboxamide → 5-Amino-1-(5-Phospho-D-ribosyl)imidazole-4-carboxamide + D-erythro-1-(Imidazol-4-yl)glycerol 3-phosphate + L-Glutamate + H+ in the cytosol. Imidazole glycerol 3 phosphate synthase (EC 2.4.2.-, 4.1.3.-), encoded by k141_341_38 or (k141_341_38 and k141_381_142).
- D-erythro-1-(Imidazol-4-yl)glycerol 3-phosphate → H2O + 3-(Imidazol-4-yl)-2-oxopropyl phosphate in the cytosol. Imidazoleglycerol phosphate dehydratase (EC 4.2.1.19), encoded by k141_381_140.
- N2-Acetyl-L-ornithine + L-Glutamate ⇌ N-Acetyl-L-glutamate + L Ornithine in the cytosol. Ornithine transacetylase (EC 2.3.1.35), encoded by k141_110_8.
- Carbamoyl phosphate + L Ornithine ⇌ L-Citrulline + H+ + Phosphate in the cytosol. Ornithine carbamoyltransferase (EC 2.1.3.3), encoded by k141_110_5.
- L Methionine S oxide + Reduced thioredoxin → H2O + L-Methionine + Oxidized thioredoxin in the cytosol. L methionine S oxide reductase  trdrd (EC 1.8.4.13, 1.8.4.14), encoded by k141_185_32.
- Hydrogen peroxide + L-Methionine → H2O + L methionine R oxide in the cytosol. L methionine R oxide  H2O2, encoded by k141_185_32.
- L methionine R oxide + Reduced thioredoxin → H2O + L-Methionine + Oxidized thioredoxin in the cytosol. L methionine R oxide reductase  trdrd, encoded by k141_185_32.
- H2O + 1-(5-Phosphoribosyl)-AMP → 1-(5-Phosphoribosyl)-5-[(5-phosphoribosylamino)methylideneamino]imidazole-4-carboxamide in the cytosol. Phosphoribosyl AMP cyclohydrolase (EC 3.5.4.19), encoded by k141_341_37.
- L-Cysteate + H+ → CO2 + Taurine in the cytosol. Sulfinoalanine decarboxylase (EC 4.1.1.15, 4.1.1.29), no gene assigned.
- Methanethiol + O-Succinyl-L-homoserine → H+ + L-Methionine + Succinate in the cytosol. O succinylhomoserine lyase  methanethiol (EC 4.2.99.9), encoded by k141_327_21.
- L-Cysteine + H2O → Hydrogen sulfide + Ammonium + Pyruvate in the cytosol. Tryptophanase  L cysteine (EC 4.4.1.1, 4.4.1.28, 4.4.1.8), encoded by k141_327_21.